Cardiolipin Biosynthesis CL(i-14:0/15:0/20:0/20:0) (SMP0312195, PW317853)

Organism: Mus musculus
Category: Metabolite Pathway / Metabolic
Propagated by homology from PW234803

Reactions among these elements:
1. Dihydroxyacetone phosphate + NADH => Glycerol 3-phosphate + NAD; enzyme: Glycerol-3-phosphate dehydrogenase [NAD(+)], cytoplasmic (Gpd1)
2. Isotetradecanoyl-CoA + Glycerol 3-phosphate => Coenzyme A + LysoPA(i-14:0/0:0); enzyme: Glycerol-3-phosphate acyltransferase

Proteins:
Glycerol-3-phosphate dehydrogenase [NAD(+)], cytoplasmic (Gpd1, P13707); Glycerol-3-phosphate dehydrogenase [NAD(+)], cytoplasmic (Gpd1, Q5DTS5); 1-Acyl-sn-glycerol-3-phosphate acyltransferase epsilon (Agpat5, Q9D1E8); 1-acyl-sn-glycerol-3-phosphate acyltransferase epsilon (Agpat5, Q8CGN6); Phosphatidate cytidylyltransferase 2 (Cds2, Q99L43); Phosphatidate cytidylyltransferase 2 (Cds2, Q6NSU1); CDP-diacylglycerol--glycerol-3-phosphate 3-phosphatidyltransferase, mitochondrial (Pgs1, Q8BHF7); CDP-diacylglycerol--glycerol-3-phosphate 3-phosphatidyltransferase, mitochondrial (Pgs1, Q8R4R7); Phosphatidylglycerophosphatase and protein-tyrosine phosphatase 1 (Ptpmt1, Q66GT5); Phosphatidylglycerophosphatase and protein-tyrosine phosphatase 1 (Ptpmt1, Q9D622); Glycerol-3-phosphate acyltransferase; Cardiolipin synthase

Genes in the diagram:
Gpam, Crls1

Metabolites:
CDP-DG(20:0/20:0); Coenzyme A; Cytidine monophosphate; Cytidine triphosphate; Dihydroxyacetone phosphate; Glycerol 3-phosphate; Hydrogen Ion; Isotetradecanoyl-CoA; LysoPA(i-14:0/0:0); NAD; NADH; Pentadecanoyl-CoA; PG(16:0/16:0); Phosphate; Pyrophosphate; Water

Description:
Cardiolipin (CL) is an important component of the inner mitochondrial membrane where it constitutes about 20% of the total lipid composition. It is essential for the optimal function of numerous enzymes that are involved in mitochondrial energy metabolism (Wikipedia). Cardiolipin biosynthesis occurs mainly in the mitochondria, but there also exists an alternative synthesis route for CDP-diacylglycerol that takes place in the endoplasmic reticulum. This second route may supplement this pathway. All membrane-localized enzymes are coloured dark green in the image. First, dihydroxyacetone phosphate (or glycerone phosphate) from glycolysis is used by the cytosolic enzyme glycerol-3-phosphate dehydrogenase [NAD(+)] to synthesize sn-glycerol 3-phosphate. Second, the mitochondrial outer membrane enzyme glycerol-3-phosphate acyltransferase esterifies an acyl-group to the sn-1 position of sn-glycerol 3-phosphate to form 1-acyl-sn-glycerol 3-phosphate (lysophosphatidic acid or LPA). Third, the enzyme 1-acyl-sn-glycerol-3-phosphate acyltransferase converts LPA into phosphatidic acid (PA or 1,2-diacyl-sn-glycerol 3-phosphate) by esterifying an acyl-group to the sn-2 position of the glycerol backbone. PA is then transferred to the inner mitochondrial membrane to continue cardiolipin synthesis. Fourth, magnesium-dependent phosphatidate cytidylyltransferase catalyzes the conversion of PA into CDP-diacylglycerol. Fifth, CDP-diacylglycerol--glycerol-3-phosphate 3-phosphatidyltransferase synthesizes phosphatidylglycerophosphate (PGP). Sixth, phosphatidylglycerophosphatase and protein-tyrosine phosphatase dephosphorylates PGP to form phosphatidylglycerol (PG). Last, cardiolipin synthase catalyzes the synthesis of cardiolipin by transferring a phosphatidyl group from a second CDP-diacylglycerol to PG. It requires a divalent metal cation cofactor.

References:
PMID 3027100, PMID 3755721, PMID 3015943, PMID 1721057, PMID 16682971, PMID 16141072